Cardiolipin Biosynthesis CL(18:1(11Z)/22:5(7Z,10Z,13Z,16Z,19Z)/22:5(4Z,7Z,10Z,13Z,16Z)/18:1(11Z)) (SMP0079028, PW080044)

Organism: Bos taurus
Category: Metabolic

Description
Cardiolipin (CL) is an important component of the inner mitochondrial membrane where it constitutes about 20% of the total lipid composition. It is essential for the optimal function of numerous enzymes that are involved in mitochondrial energy metabolism. (Wikipedia) Cardiolipin biosynthesis occurs mainly in the mitochondria, but there also exists an alternative synthesis route for CDP-diacylglycerol that takes place in the endoplasmic reticulum. This second route may supplement this pathway. All membrane-localized enzymes are coloured dark green in the image. First, dihydroxyacetone phosphate (or glycerone phosphate) from glycolysis is used by the cytosolic enzyme glycerol-3-phosphate dehydrogenase [NAD(+)] to synthesize sn-glycerol 3-phosphate. Second, the mitochondrial outer membrane enzyme glycerol-3-phosphate acyltransferase esterifies an acyl-group to the sn-1 position of sn-glycerol 3-phosphate to form 1-acyl-sn-glycerol 3-phosphate (lysophosphatidic acid or LPA). Third, the enzyme 1-acyl-sn-glycerol-3-phosphate acyltransferase converts LPA into phosphatidic acid (PA or 1,2-diacyl-sn-glycerol 3-phosphate) by esterifying an acyl-group to the sn-2 position of the glycerol backbone. PA is then transferred to the inner mitochondrial membrane to continue cardiolipin synthesis. Fourth, magnesium-dependent phosphatidate cytidylyltransferase catalyzes the conversion of PA into CDP-diacylglycerol. Fifth, CDP-diacylglycerol--glycerol-3-phosphate 3-phosphatidyltransferase synthesizes phosphatidylglycerophosphate (PGP). Sixth, phosphatidylglycerophosphatase and protein-tyrosine phosphatase dephosphorylates PGP to form phosphatidylglycerol (PG). Last, cardiolipin synthase catalyzes the synthesis of cardiolipin by transferring a phosphatidyl group from a second CDP-diacylglycerol to PG. It requires a divalent metal cation cofactor.

Steps
1. NADH + Dihydroxyacetone phosphate + Hydrogen Ion => NAD + Glycerol 3-phosphate; enzyme: Glycerol-3-phosphate dehydrogenase [NAD(+)], cytoplasmic (GPD1)
2. Glycerol 3-phosphate + cis-Vaccenoyl-CoA => Coenzyme A + LPA(18:1(11Z)/0:0); enzyme: Dihydroxyacetone phosphate acyltransferase (GNPAT)
3. Clupanodonoyl-CoA + LPA(18:1(11Z)/0:0) => Coenzyme A + PA(18:1(11Z)/22:5(7Z,10Z,13Z,16Z,19Z)); enzyme: 1-acyl-sn-glycerol-3-phosphate acyltransferase delta (AGPAT4)
4. Transport: PA(18:1(11Z)/22:5(7Z,10Z,13Z,16Z,19Z)) [Mitochondrial Outer Membrane] => PA(18:1(11Z)/22:5(7Z,10Z,13Z,16Z,19Z)) [Mitochondrial Inner Membrane]
5. Cytidine triphosphate + PA(18:1(11Z)/22:5(7Z,10Z,13Z,16Z,19Z)) => CDP-DG(18:1(11Z)/22:5(7Z,10Z,13Z,16Z,19Z)) + Pyrophosphate; enzyme: Phosphatidate cytidylyltransferase 2 (CDS2); EC 2.7.7.41
6. CDP-DG(18:1(11Z)/22:5(7Z,10Z,13Z,16Z,19Z)) + Glycerol 3-phosphate => Cytidine monophosphate + PGP(18:1(11Z)/22:5(7Z,10Z,13Z,16Z,19Z)); enzyme: CDP-diacylglycerol--glycerol-3-phosphate 3-phosphatidyltransferase, mitochondrial (PGS1); EC 2.7.8.5
7. Water + PGP(18:1(11Z)/22:5(7Z,10Z,13Z,16Z,19Z)) => Phosphate + PG(18:1(11Z)/22:5(7Z,10Z,13Z,16Z,19Z)); enzyme: Protein tyrosine phosphatase, mitochondrial 1 (PTPMT1)
8. CDP-DG(22:5(4Z,7Z,10Z,13Z,16Z)/18:1(11Z)) + PG(18:1(11Z)/22:5(7Z,10Z,13Z,16Z,19Z)) => Cytidine monophosphate + CL(18:1(11Z)/22:5(7Z,10Z,13Z,16Z,19Z)/22:5(4Z,7Z,10Z,13Z,16Z)/18:1(11Z)); enzyme: CRLS1 protein (CRLS1)

Linked pathways
Glycolysis via Dihydroxyacetone phosphate

Proteins
Glycerol-3-phosphate dehydrogenase [NAD(+)], cytoplasmic (GPD1, Q5EA88); Phosphatidate cytidylyltransferase 2 (CDS2, A0JNC1); Dihydroxyacetone phosphate acyltransferase (GNPAT, A4IF87); CDP-diacylglycerol--glycerol-3-phosphate 3-phosphatidyltransferase, mitochondrial (PGS1, Q2KJ28); CRLS1 protein (CRLS1, A5PJS7); Protein tyrosine phosphatase, mitochondrial 1 (PTPMT1, Q2NKZ7); 1-acyl-sn-glycerol-3-phosphate acyltransferase delta (AGPAT4, Q5E9R2)

Metabolites
CDP-DG(18:1(11Z)/22:5(7Z,10Z,13Z,16Z,19Z)); CDP-DG(22:5(4Z,7Z,10Z,13Z,16Z)/18:1(11Z)); CL(18:1(11Z)/22:5(7Z,10Z,13Z,16Z,19Z)/22:5(4Z,7Z,10Z,13Z,16Z)/18:1(11Z)); Clupanodonoyl-CoA; Coenzyme A; Cytidine monophosphate; Cytidine triphosphate; Dihydroxyacetone phosphate; Glycerol 3-phosphate; Hydrogen Ion; LPA(18:1(11Z)/0:0); NAD; NADH; PA(18:1(11Z)/22:5(7Z,10Z,13Z,16Z,19Z)); PG(18:1(11Z)/22:5(7Z,10Z,13Z,16Z,19Z)); PGP(18:1(11Z)/22:5(7Z,10Z,13Z,16Z,19Z)); Phosphate; Pyrophosphate; Water; cis-Vaccenoyl-CoA